Path2Models BMID000000142585: Retinol metabolism
Organism: Mycobacterium tuberculosis CTRI-2
2 reactions and 2 genes.
The model assigns no subsystems; reactions are grouped by the KEGG pathway of their KEGG reaction, so a group may be only a fragment of its pathway. Arrows are two-way because the pipeline did not curate directions.

reaction | equation | compartment | EC | gene rule | PMID
MNXR4592_i: retinol:NAD+ oxidoreductase | H(+) + NADH(2-) + retinal <=> all-trans-retinol + NAD(+) | intracellular | 1.1.1.1, 1.1.1.105 | MTCTRI2_0780 or MTCTRI2_1894 | -
MNXR4593_i: retinol: NADP+ oxidoreductase | H(+) + retinal + NADPH <=> all-trans-retinol + NADP(+) | intracellular | 1.1.1.-, 1.1.1.105, 1.1.1.300 | MTCTRI2_0780 or MTCTRI2_1894 | -